Alanine and aspartate metabolism in Streptococcus agalactiae STIR CD 09
Subsystem of AGORA2 Streptococcus agalactiae STIR CD 09, a genome-scale metabolic model of Streptococcus agalactiae STIR CD 09, version 2.01. It holds 8 reactions and 8 genes.

1. Alanine Racemase (ALAR), EC 5.1.1.1
   L-alanine ⇌ D-alanine  (cytosol)
   Genes: 1154846.3.1646.peg
   Rhea 20252; KEGG R00401; MetaNetX MNXR95693

2. D-alanine--D-alanine ligase (EC 6.3.2.4) (ALAALA)
   2 D-alanine + ATP → ADP + D-Alanyl-D-alanine + H+ + phosphate  (cytosol)
   MetaNetX MNXR614

3. N-Acetyl-L-Aspartate Amidohydrolase (NACASPAH), EC 3.5.1.15
   N-acetyl-L-aspartate(2-) + H2O → Acetate + L-aspartate  (cytosol)
   Genes: SAG0122_RS112785
   MetaNetX MNXR101806

4. Argininosuccinate Synthase (ARGSS), EC 6.3.4.5
   L-aspartate + ATP + L-citrulline → AMP + N(omega)-(L-Arginino)succinate + H+ + Diphosphate  (cytosol)
   Genes: 1154846.3.1218_23.peg
   Rhea 10935; KEGG R01954; MetaNetX MNXR95949

5. Argininosuccinate Lyase (ARGSL), EC 4.3.2.1
   N(omega)-(L-Arginino)succinate ⇌ L-arginine + Fumarate  (cytosol)
   Genes: 1154846.3.1217_26.peg or 1154846.3.63_25.peg
   Rhea 24023; KEGG R01086; MetaNetX MNXR95948

6. asparagine synthetase (ASNS2), EC 6.3.1.1
   L-aspartate + ATP + Ammonium → AMP + L-asparagine + H+ + Diphosphate  (cytosol)
   Genes: 1154846.3.894.peg
   MetaNetX MNXR81756

7. L-Asparagine Amidohydrolase / Cyanoamino Acid Metabolism / Nitrogen Metabolism Ec:3.5.1.1 Ec:3.5.1.38 (r0127)
   L-asparagine + H2O → L-aspartate + Ammonium  (cytosol)
   Genes: 1154846.3.1351_15.peg
   MetaNetX MNXR81754

8. Aspartate Transaminase (ASPTA), EC 2.6.1.1
   2-Oxoglutarate + L-aspartate ⇌ L-glutamate + Oxaloacetate  (cytosol)
   Genes: 1154846.3.970.peg
   Rhea 21827; KEGG R00355; MetaNetX MNXR96079